SRR9220050.asm1 (Gibbons-Lab/2021_microbiome_course_data): Pyrimidine metabolism
Organism: an organism or community that the file does not name
8 reactions and 7 genes.
The model file names no subsystems; reactions are grouped by the subsystem or pathway that their identifiers have in BiGG, VMH, KEGG or MetaCyc, so a group may be only a fragment of its pathway.

1. DCTP deaminase (DCTPD2), EC 3.5.4.13
   CTP + H2O + H+ => Ammonium + UTP  (cytosol)
   Genes: k141_195_26
   Rhea 30335, 30336; KEGG R00568; MetaNetX MNXR97202

2. Nucleoside-triphosphatase (UTP) (NTP7), EC 3.1.3.2, 3.6.1.15, 3.6.1.39, 3.6.1.5
   H2O + UTP => H+ + Phosphate + UDP  (cytosol)
   Genes: k141_300_1
   KEGG R00159; MetaNetX MNXR101933

3. RNTR4_2
   Reduced FMN + UTP => DUTP + FMN C17H19N4O9P + H2O  (cytosol)
   Genes: k141_258_13

4. Pyrimidine-nucleoside phosphorylase (cytosine) (PYNP1), EC 2.4.2.2
   Cytosine + Alpha-D-Ribose 1-phosphate <=> Cytidine + Phosphate  (cytosol)
   Genes: k141_164_30
   KEGG R02296; MetaNetX MNXR103376

5. ITP:cytidine 5'-phosphotransferase (ITCY), EC 2.7.1.48
   Cytidine + ITP => CMP + H+ + IDP  (cytosol)
   Genes: k141_195_25
   KEGG R00962; MetaNetX MNXR100885

6. Pyruvate kinase(5) (PYK5), EC 2.7.1.40
   H+ + IDP + Phosphoenolpyruvate => ITP + Pyruvate  (cytosol)
   Genes: k141_121_164 or k141_254_20
   KEGG R00724; MetaNetX MNXR103374

7. Uridine kinase (ITP:Uridine) (URIK3), EC 2.7.1.48
   ITP + Uridine => H+ + IDP + UMP  (cytosol)
   Genes: k141_195_25
   KEGG R00970; MetaNetX MNXR105164

8. RNTR3_2
   CTP + Reduced FMN => DCTP + FMN C17H19N4O9P + H2O  (cytosol)
   Genes: k141_258_13